One subsystem of Lactobacillus reuteri 100-23 (Tjmoutinho/Lactobacillus), a genome-scale metabolic model of Limosilactobacillus reuteri subsp. rodentium: 9 reactions and 6 genes.
The model file names no subsystems; reactions are grouped by the subsystem or pathway that their identifiers have in BiGG, VMH, KEGG or MetaCyc, so a group may be only a fragment of its pathway.

1. sn-Glycero-3-phosphocholine glycerophosphohydrolase, EC 3.1.4.2, 3.1.4.46
   H2O + Glycerophosphocholine => H+ + Glycerol-3-phosphate + Choline  (cytosol)
   Genes: 349123_._13_._peg_._1948

2. sn-Glycerol-3-phosphate:NADP+ 2-oxidoreductase, EC 1.1.1.94
   NADP + Glycerol-3-phosphate <=> NADPH + H+ + Glycerone-phosphate  (cytosol)
   Genes: 349123_._13_._peg_._423 or 349123_._13_._peg_._423

3. sn-Glycerol-3-phosphate:NAD+ 2-oxidoreductase, EC 1.1.1.8, 1.1.1.94
   NAD + Glycerol-3-phosphate <=> NADH + H+ + Glycerone-phosphate  (cytosol)
   Genes: 349123_._13_._peg_._423 or 349123_._13_._peg_._423

4. Acyl-CoA:glycerone-phosphate O-acyltransferase, EC 2.3.1.42
   Glycerone-phosphate + Acyl-CoA <=> CoA + Acylglycerone phosphate  (cytosol)
   Genes: 349123_._13_._peg_._1704

5. sn-Glycero-3-phosphoethanolamine glycerophosphohydrolase, EC 3.1.4.2, 3.1.4.46
   H2O + Glycerophosphoethanolamine <=> H+ + Glycerol-3-phosphate + Aminoethanol  (cytosol)
   Genes: 349123_._13_._peg_._1948

6. CTP:sn-glycerol-3-phosphate cytidylyltransferase, EC 2.7.7.39
   CTP + Glycerol-3-phosphate => PPi + CDPglycerol  (cytosol)

7. ethanolamine ammonia-lyase (acetaldehyde-forming), EC 4.3.1.7
   Aminoethanol <=> NH3 + Acetaldehyde  (cytosol)
   Genes: 349123_._13_._peg_._2012

8. ATP:choline phosphotransferase, EC 2.7.1.32
   ATP + Choline <=> ADP + H+ + Phosphocholine  (cytosol)
   Genes: 349123_._13_._peg_._277

9. CTP:ethanolamine-phosphate cytidylyltransferase, EC 2.7.7.14
   CTP + Phosphoethanolamine <=> PPi + CDPethanolamine  (cytosol)
   Genes: 349123_._13_._peg_._1097

Genes: 349123_._13_._peg_._2012, 349123_._13_._peg_._423, 349123_._13_._peg_._1948, 349123_._13_._peg_._1097, 349123_._13_._peg_._277, 349123_._13_._peg_._1704

Subsystem: Glycerophospholipid metabolism